One subsystem of Path2Models BMID000000140536, a genome-scale metabolic model of Rickettsia prowazekii str. Dachau: 2 reactions and 1 gene.
The model assigns no subsystems; reactions are grouped by the KEGG pathway of their KEGG reaction, so a group may be only a fragment of its pathway. Arrows are two-way because the pipeline did not curate directions.

1. 3-hydroxy-5-methylhex-4-enoyl-CoA:NAD+ oxidoreductase, EC 1.1.1.35
   H(+) + NADH(2-) + 5-methyl-3-oxo-4-hexenoyl-CoA ⇌ 3-hydroxy-5-methylhex-4-enoyl-CoA + NAD(+)  (intracellular)
   Genes: MA3_02710

2. 3-hydroxy-5-methylhex-4-enoyl-CoA hydro-lyase, EC 4.2.1.-, 4.2.1.17
   H2O + (2E)-5-methylhexa-2,4-dienoyl-CoA ⇌ 3-hydroxy-5-methylhex-4-enoyl-CoA  (intracellular)
   Genes: MA3_02710

Subsystem: Geraniol degradation